Fatty acid synthesis in Solobacterium moorei DSM 22971
Subsystem of AGORA 1.03 Solobacterium moorei DSM 22971, a genome-scale metabolic model of Solobacterium moorei DSM 22971. It holds 98 reactions and 1 gene.

- (R)-3-Hydroxydecanoyl-[acyl-carrier protein] → H2O + trans-Dec-2-enoyl-[acyl-carrier protein] in the cytosol. 3-hydroxyacyl-[acyl-carrier-protein] dehydratase (n-C10:0) (EC 2.3.1.-, 2.3.1.85, 2.3.1.86), no gene assigned.
- H+ + NADH + trans-Dec-2-enoyl-[acyl-carrier protein] → Decanoyl-ACP (n-C10:0ACP) + NAD+ in the cytosol. enoyl-[acyl-carrier-protein] reductase (NADH) (n-C10:0) (EC 2.3.1.-), no gene assigned.
- Decanoyl-ACP (n-C10:0ACP) + H+ + Malonyl-[acyl-carrier protein] → 3-Oxododecanoyl-[acyl-carrier protein] + acyl carrier protein + CO2 in the cytosol. 3-oxoacyl-[acyl-carrier-protein] synthase (n-C12:0) (EC 2.3.1.86), no gene assigned.
- acyl carrier protein + ATP + octadecanoate (n-C18:0) → AMP + Octadecanoyl-ACP (n-C18:0ACP) + Diphosphate in the cytosol. acyl-[acyl-carrier-protein] synthetase  (n-C18:0) (EC 6.2.1.20), no gene assigned.
- (R)-3-Hydroxydodecanoyl-[acyl-carrier protein] → H2O + trans-Dodec-2-enoyl-[acyl-carrier protein] in the cytosol. 3-hydroxyacyl-[acyl-carrier-protein] dehydratase (n-C12:0) (EC 2.3.1.-, 2.3.1.85, 2.3.1.86), no gene assigned.
- H+ + NADH + trans-Dodec-2-enoyl-[acyl-carrier protein] → Dodecanoyl-ACP (n-C12:0ACP) + NAD+ in the cytosol. enoyl-[acyl-carrier-protein] reductase (NADH) (n-C12:0) (EC 2.3.1.-), no gene assigned.
- Dodecanoyl-ACP (n-C12:0ACP) + H+ + Malonyl-[acyl-carrier protein] → 3-Oxotetradecanoyl-[acyl-carrier protein] + acyl carrier protein + CO2 in the cytosol. 3-oxoacyl-[acyl-carrier-protein] synthase (n-C14:0) (EC 2.3.1.86), no gene assigned.
- (R)-3-hydroxy-cis-dodec-5-enoyl-[acyl-carrier protein] → H2O + trans-3-cis-5-dodecenoyl-[acyl-carrier protein] in the cytosol. 3-hydroxyacyl-[acyl-carrier-protein] dehydratase (n-C12:1) (EC 4.2.1.61), no gene assigned.
- H+ + NADH + trans-3-cis-5-dodecenoyl-[acyl-carrier protein] → cis-dodec-5-enoyl-[acyl-carrier protein] (n-C12:1) + NAD+ in the cytosol. enoyl-[acyl-carrier-protein] reductase (NADH) (n-C12:1) (EC 1.3.1.9), no gene assigned.
- cis-dodec-5-enoyl-[acyl-carrier protein] (n-C12:1) + H+ + Malonyl-[acyl-carrier protein] → 3-oxo-cis-myristol-7-eoyl-[acyl-carrier protein] + acyl carrier protein + CO2 in the cytosol. 3-oxoacyl-[acyl-carrier-protein] synthase (n-C14:1) (EC 2.3.1.41), no gene assigned.
- (R)-3-Hydroxytetradecanoyl-[acyl-carrier protein] → H2O + trans-Tetradec-2-enoyl-[acyl-carrier protein] in the cytosol. 3-hydroxyacyl-[acyl-carrier-protein] dehydratase (n-C14:0) (EC 2.3.1.-, 2.3.1.85, 2.3.1.86), no gene assigned.
- H+ + NADH + trans-Tetradec-2-enoyl-[acyl-carrier protein] → Myristoyl-ACP (n-C14:0ACP) + NAD+ in the cytosol. enoyl-[acyl-carrier-protein] reductase (NADH) (n-C14:0) (EC 2.3.1.-), no gene assigned.
- H+ + Malonyl-[acyl-carrier protein] + Myristoyl-ACP (n-C14:0ACP) → 3-Oxohexadecanoyl-[acyl-carrier protein] + acyl carrier protein + CO2 in the cytosol. 3-oxoacyl-[acyl-carrier-protein] synthase (n-C16:0) (EC 2.3.1.86), no gene assigned.
- (R)-3-hydroxy-cis-myristol-7-eoyl-[acyl-carrier protein] → H2O + trans-3-cis-7-myristoleoyl-[acyl-carrier protein] in the cytosol. 3-hydroxyacyl-[acyl-carrier-protein] dehydratase (n-C14:1) (EC 4.2.1.61), no gene assigned.
- H+ + NADH + trans-3-cis-7-myristoleoyl-[acyl-carrier protein] → NAD+ + cis-tetradec-7-enoyl-[acyl-carrier protein] (n-C14:1) in the cytosol. enoyl-[acyl-carrier-protein] reductase (NADH) (n-C14:1) (EC 1.3.1.9), no gene assigned.
- H+ + Malonyl-[acyl-carrier protein] + cis-tetradec-7-enoyl-[acyl-carrier protein] (n-C14:1) → 3-oxo-cis-palm-9-eoyl-[acyl-carrier protein] + acyl carrier protein + CO2 in the cytosol. 3-oxoacyl-[acyl-carrier-protein] synthase (n-C16:1) (EC 2.3.1.41), no gene assigned.
- R-3-hydroxypalmitoyl-[acyl-carrier protein] → H2O + trans-Hexadec-2-enoyl-[acyl-carrier protein] in the cytosol. 3-hydroxyacyl-[acyl-carrier-protein] dehydratase (n-C16:0) (EC 2.3.1.-, 2.3.1.85, 2.3.1.86), no gene assigned.
- H+ + NADH + trans-Hexadec-2-enoyl-[acyl-carrier protein] → NAD+ + Palmitoyl-ACP (n-C16:0ACP) in the cytosol. enoyl-[acyl-carrier-protein] reductase (NADH) (n-C16:0) (EC 1.3.1.9), no gene assigned.
- H+ + Malonyl-[acyl-carrier protein] + Palmitoyl-ACP (n-C16:0ACP) → 3-Oxooctadecanoyl-[acyl-carrier protein] + acyl carrier protein + CO2 in the cytosol. 3-oxoacyl-[acyl-carrier-protein] synthase (n-C18:0) (EC 2.3.1.41), no gene assigned.
- (R)-3-hydroxy-cis-palm-9-eoyl-[acyl-carrier protein] → H2O + trans-3-cis-9-palmitoleoyl-[acyl-carrier protein] in the cytosol. 3-hydroxyacyl-[acyl-carrier-protein] dehydratase (n-C16:1) (EC 4.2.1.61), no gene assigned.
- H+ + NADH + trans-3-cis-9-palmitoleoyl-[acyl-carrier protein] → cis-hexadec-9-enoyl-[acyl-carrier protein] (n-C16:1) + NAD+ in the cytosol. enoyl-[acyl-carrier-protein] reductase (NADH) (n-C16:1) (EC 1.3.1.9), no gene assigned.
- H+ + cis-hexadec-9-enoyl-[acyl-carrier protein] (n-C16:1) + Malonyl-[acyl-carrier protein] → 3-oxo-cis-vacc-11-enoyl-[acyl-carrier protein] + acyl carrier protein + CO2 in the cytosol. 3-oxoacyl-[acyl-carrier-protein] synthase (n-C18:1) (EC 2.3.1.179), no gene assigned.
- (R)-3-Hydroxyoctadecanoyl-[acyl-carrier protein] → H2O + trans-octadec-2-enoyl-[acyl-carrier protein] in the cytosol. 3-hydroxyacyl-[acyl-carrier-protein] dehydratase (n-C18:0) (EC 2.3.1.-, 4.2.1.-, 4.2.1.61), no gene assigned.
- H+ + NADH + trans-octadec-2-enoyl-[acyl-carrier protein] → NAD+ + Octadecanoyl-ACP (n-C18:0ACP) in the cytosol. enoyl-[acyl-carrier-protein] reductase (NADH) (n-C18:0) (EC 1.3.1.9), no gene assigned.
- (R)-3-hydroxy-cis-vacc-11-enoyl-[acyl-carrier protein] → H2O + trans-3-cis-11-vacceoyl-[acyl-carrier protein] in the cytosol. 3-hydroxyacyl-[acyl-carrier-protein] dehydratase (n-C18:1) (EC 4.2.1.61), no gene assigned.
- H+ + NADH + trans-3-cis-11-vacceoyl-[acyl-carrier protein] → NAD+ + cis-octadec-11-enoyl-[acyl-carrier protein] (n-C18:1) in the cytosol. enoyl-[acyl-carrier-protein] reductase (NADH) (n-C18:1) (EC 1.3.1.9), no gene assigned.
- (3R)-3-Hydroxyacyl-[acyl-carrier protein] → But-2-enoyl-[acyl-carrier protein] + H2O in the cytosol. 3-hydroxyacyl-[acyl-carrier-protein] dehydratase (n-C4:0) (EC 4.2.1.58), no gene assigned.
- But-2-enoyl-[acyl-carrier protein] + H+ + NADH → Butyryl-ACP (n-C4:0ACP) + NAD+ in the cytosol. enoyl-[acyl-carrier-protein] reductase (NADH) (n-C4:0) (EC 2.3.1.-), no gene assigned.
- Butyryl-ACP (n-C4:0ACP) + H+ + Malonyl-[acyl-carrier protein] → 3-Oxohexanoyl-[acyl-carrier protein] + acyl carrier protein + CO2 in the cytosol. 3-oxoacyl-[acyl-carrier-protein] synthase (n-C6:0) (EC 2.3.1.86), no gene assigned.
- (R)-3-Hydroxyhexanoyl-[acyl-carrier protein] → H2O + trans-Hex-2-enoyl-[acyl-carrier protein] in the cytosol. 3-hydroxyacyl-[acyl-carrier-protein] dehydratase (n-C6:0) (EC 2.3.1.-, 2.3.1.85, 2.3.1.86), no gene assigned.
- H+ + NADH + trans-Hex-2-enoyl-[acyl-carrier protein] → Hexanoyl-ACP (n-C6:0ACP) + NAD+ in the cytosol. enoyl-[acyl-carrier-protein] reductase (NADH) (n-C6:0) (EC 2.3.1.-), no gene assigned.
- H+ + Hexanoyl-ACP (n-C6:0ACP) + Malonyl-[acyl-carrier protein] → 3-Oxooctanoyl-[acyl-carrier protein] + acyl carrier protein + CO2 in the cytosol. 3-oxoacyl-[acyl-carrier-protein] synthase (n-C8:0) (EC 2.3.1.86), no gene assigned.
- (R)-3-Hydroxyoctanoyl-[acyl-carrier protein] → H2O + trans-Oct-2-enoyl-[acyl-carrier protein] in the cytosol. 3-hydroxyacyl-[acyl-carrier-protein] dehydratase (n-C8:0) (EC 2.3.1.-, 2.3.1.85, 2.3.1.86), no gene assigned.
- H+ + NADH + trans-Oct-2-enoyl-[acyl-carrier protein] → NAD+ + Octanoyl-ACP (n-C8:0ACP) in the cytosol. enoyl-[acyl-carrier-protein] reductase (NADH) (n-C8:0) (EC 2.3.1.-), no gene assigned.
- H+ + Malonyl-[acyl-carrier protein] + Octanoyl-ACP (n-C8:0ACP) → 3-Oxodecanoyl-[acyl-carrier protein] + acyl carrier protein + CO2 in the cytosol. 3-oxoacyl-[acyl-carrier-protein] synthase (n-C10:0) (EC 2.3.1.86), no gene assigned.
- cis-dec-3-enoyl-[acyl-carrier protein] (n-C10:1) + H+ + Malonyl-[acyl-carrier protein] → 3-oxo-cis-dodec-5-enoyl-[acyl-carrier protein] + acyl carrier protein + CO2 in the cytosol. 3-oxoacyl-[acyl-carrier-protein] synthase (n-C12:1) (EC 2.3.1.41), no gene assigned.
- 3-methylbutanoyl-ACP,isovaleryl-ACP + H+ + Malonyl-[acyl-carrier protein] → 5-methyl-3-oxo-hexanoyl-ACP + acyl carrier protein + CO2 in the cytosol. 3-methylbutanoyl-ACPmalonyl-[acyl-carrier-protein] C-acyltransferase (decarboxylating), encoded by unknown gene.
- 5-methyl-3-oxo-hexanoyl-ACP + H+ + NADPH ⇌ 5-methyl-3-hydroxy-hexanoyl-ACP + NADP+ in the cytosol. 5-methyl-3-oxo-hexanoyl-ACPNADP+ oxidoreductase, encoded by unknown gene.
- 5-methyl-3-hydroxy-hexanoyl-ACP → 5-methyl-trans-hex-2-enoyl-ACP + H2O in the cytosol. 5-methyl-3-hydroxy-hexanoyl-ACP hydro-lyase, encoded by unknown gene.
- 5-methyl-trans-hex-2-enoyl-ACP + H+ + NADPH → 5-methyl-hexanoyl-ACP + NADP+ in the cytosol. 5mthex2eACP[c][e]:nad[c]P+ oxidoreductase (A-specific), encoded by unknown gene.
- 5-methyl-hexanoyl-ACP + H+ + Malonyl-[acyl-carrier protein] → 7-methyl-3-oxo-octanoyl-ACP + acyl carrier protein + CO2 in the cytosol. 5-methyl-hexanoyl-ACPmalonyl-[acyl-carrier-protein] C-acyltransferase (decarboxylating), encoded by unknown gene.
- 7-methyl-3-oxo-octanoyl-ACP + H+ + NADPH ⇌ 7-methyl-3-hydroxy-octanoyl-ACP + NADP+ in the cytosol. 7-methyl-3-oxo-octanoyl-ACPNADP+ oxidoreductase, encoded by unknown gene.
- 7-methyl-3-hydroxy-octanoyl-ACP → 7-methyl-trans-oct-2-enoyl-ACP + H2O in the cytosol. 7-methyl-3-hydroxy-octanoyl-ACP hydro-lyase, encoded by unknown gene.
- 7-methyl-trans-oct-2-enoyl-ACP + H+ + NADPH → 7-methyl-octanoyl-ACP + NADP+ in the cytosol. 7mtoct2eACP[c][e]:nad[c]P+ oxidoreductase (A-specific), encoded by unknown gene.
- 7-methyl-octanoyl-ACP + H+ + Malonyl-[acyl-carrier protein] → 9-methyl-3-oxo-decanoyl-ACP + acyl carrier protein + CO2 in the cytosol. 7-methyl-octanoyl-ACPmalonyl-[acyl-carrier-protein] C-acyltransferase (decarboxylating), encoded by unknown gene.
- 9-methyl-3-oxo-decanoyl-ACP + H+ + NADPH ⇌ 9-methyl-3-hydroxy-decanoyl-ACP + NADP+ in the cytosol. 9-methyl-3-oxo-decanoyl-ACPNADP+ oxidoreductase, encoded by unknown gene.
- 9-methyl-3-hydroxy-decanoyl-ACP → 9-methyl-trans-dec-2-enoyl-ACP + H2O in the cytosol. 9-methyl-3-hydroxy-decanoyl-ACP hydro-lyase, encoded by unknown gene.
- 9-methyl-trans-dec-2-enoyl-ACP + H+ + NADH → 9-methyl-decanoyl-ACP + NAD+ in the cytosol. 9-methyl-trans-dec-2-enoyl-ACPNAD+ oxidoreductase (A-specific), encoded by unknown gene.
- 9-methyl-decanoyl-ACP + H+ + Malonyl-[acyl-carrier protein] → 11-methyl-3-oxo-dodecanoyl-ACP + acyl carrier protein + CO2 in the cytosol. 9-methyl-decanoyl-ACPmalonyl-[acyl-carrier-protein] C-acyltransferase (decarboxylating), encoded by unknown gene.
- 11-methyl-3-oxo-dodecanoyl-ACP + H+ + NADPH ⇌ 11-methyl-3-hydroxy-dodecanoyl-ACP + NADP+ in the cytosol. 11-methyl-3-oxo-dodecanoyl-ACPNADP+ oxidoreductase, encoded by unknown gene.
- 11-methyl-3-hydroxy-dodecanoyl-ACP → 11-methyl-trans-dodec-2-enoyl-ACP + H2O in the cytosol. 11-methyl-3-hydroxy-dodecanoyl-ACP hydro-lyase, encoded by unknown gene.
- 11-methyl-trans-dodec-2-enoyl-ACP + H+ + NADH → 11-methyl-dodecanoyl-ACP + NAD+ in the cytosol. 11-methyl-trans-dodec-2-enoyl-ACPNAD+ oxidoreductase (A-specific), encoded by unknown gene.
- 11-methyl-dodecanoyl-ACP + H+ + Malonyl-[acyl-carrier protein] → 13-methyl-3-oxo-tetra-decanoyl-ACP + acyl carrier protein + CO2 in the cytosol. 11-methyl-dodecanoyl-ACPmalonyl-[acyl-carrier-protein] C-acyltransferase (decarboxylating), encoded by unknown gene.
- 13-methyl-3-oxo-tetra-decanoyl-ACP + H+ + NADPH ⇌ 13-methyl-3-hydroxy-tetra-decanoyl-ACP + NADP+ in the cytosol. 13-methyl-3-oxo-tetra-decanoyl-ACPNADP+ oxidoreductase, encoded by unknown gene.
- 13-methyl-3-hydroxy-tetra-decanoyl-ACP → 13-methyl-trans-tetra-dec-2-enoyl-ACP + H2O in the cytosol. 13-methyl-3-hydroxy-tetra-decanoyl-ACP hydro-lyase, encoded by unknown gene.
- 13-methyl-trans-tetra-dec-2-enoyl-ACP + H+ + NADH → 13-methyl-tetra-decanoyl-ACP + NAD+ in the cytosol. 13-methyl-trans-tetra-dec-2-enoyl-ACPNAD+ oxidoreductase (A-specific), encoded by unknown gene.
- 13-methyl-tetra-decanoyl-ACP + H+ + Malonyl-[acyl-carrier protein] → 15-methyl-3-oxo-hexa-decanoyl-ACP + acyl carrier protein + CO2 in the cytosol. 13-methyl-tetra-decanoyl-ACPmalonyl-[acyl-carrier-protein] C-acyltransferase (decarboxylating), encoded by unknown gene.
- 15-methyl-3-oxo-hexa-decanoyl-ACP + H+ + NADPH ⇌ 15-methyl-3-hydroxy-hexa-decanoyl-ACP + NADP+ in the cytosol. 15-methyl-3-oxo-hexa-decanoyl-ACPNADP+ oxidoreductase, encoded by unknown gene.
- 15-methyl-3-hydroxy-hexa-decanoyl-ACP → 15-methyl-trans-hexa-dec-2-enoyl-ACP + H2O in the cytosol. 15-methyl-3-hydroxy-hexa-decanoyl-ACP hydro-lyase, encoded by unknown gene.
- 15-methyl-trans-hexa-dec-2-enoyl-ACP + H+ + NADPH → 15-methyl-hexa-decanoyl-ACP + NADP+ in the cytosol. 15mtpalm2eACP[c][e]:nad[c]P+ oxidoreductase (A-specific), encoded by unknown gene.
- 2-methylbutanoyl-ACP,2-methylbutyryl-ACP + H+ + Malonyl-[acyl-carrier protein] → 4-methyl-3-oxo-hexanoyl-ACP + acyl carrier protein + CO2 in the cytosol. 4-methyl-3-oxo-hexanoyl-ACPmalonyl-[acyl-carrier-protein] C-acyltransferase (decarboxylating), encoded by unknown gene.
- 4-methyl-3-oxo-hexanoyl-ACP + H+ + NADPH ⇌ 4-methyl-3-hydroxy-hexanoyl-ACP + NADP+ in the cytosol. 4-methyl-3-oxo-hexanoyl-ACPNADP+ oxidoreductase, encoded by unknown gene.
- 4-methyl-3-hydroxy-hexanoyl-ACP → 4-methyl-trans-hex-2-enoyl-ACP + H2O in the cytosol. 4-methyl-3-hydroxy-hexanoyl-ACP hydro-lyase, encoded by unknown gene.
- 4-methyl-trans-hex-2-enoyl-ACP + H+ + NADPH → 4-methyl-hexanoyl-ACP + NADP+ in the cytosol. 4mthex2eACP[c][e]:nad[c]P+ oxidoreductase (A-specific), encoded by unknown gene.
- 4-methyl-hexanoyl-ACP + H+ + Malonyl-[acyl-carrier protein] → 6-methyl-3-oxo-octanoyl-ACP + acyl carrier protein + CO2 in the cytosol. 4-methyl-hexanoyl-ACPmalonyl-[acyl-carrier-protein] C-acyltransferase (decarboxylating), encoded by unknown gene.
- 6-methyl-3-oxo-octanoyl-ACP + H+ + NADPH ⇌ 6-methyl-3-hydroxy-octanoyl-ACP + NADP+ in the cytosol. 6-methyl-3-oxo-octanoyl-ACPNADP+ oxidoreductase, encoded by unknown gene.
- 6-methyl-3-hydroxy-octanoyl-ACP → 6-methyl-trans-oct-2-enoyl-ACP + H2O in the cytosol. 6-methyl-3-hydroxy-octanoyl-ACP hydro-lyase, encoded by unknown gene.
- 6-methyl-trans-oct-2-enoyl-ACP + H+ + NADH → 6-methyl-octanoyl-ACP + NAD+ in the cytosol. 6-methyl-trans-oct-2-enoyl-ACPNAD+ oxidoreductase (A-specific), encoded by unknown gene.
- 6-methyl-octanoyl-ACP + H+ + Malonyl-[acyl-carrier protein] → 8-methyl-3-oxo-decanoyl-ACP + acyl carrier protein + CO2 in the cytosol. 6-methyl-octanoyl-ACPmalonyl-[acyl-carrier-protein] C-acyltransferase (decarboxylating), encoded by unknown gene.
- 8-methyl-3-oxo-decanoyl-ACP + H+ + NADPH ⇌ 8-methyl-3-hydroxy-decanoyl-ACP + NADP+ in the cytosol. 8-methyl-3-oxo-decanoyl-ACPNADP+ oxidoreductase, encoded by unknown gene.
- 8-methyl-3-hydroxy-decanoyl-ACP → 8-methyl-trans-dec-2-enoyl-ACP + H2O in the cytosol. 8-methyl-3-hydroxy-decanoyl-ACP hydro-lyase, encoded by unknown gene.
- 8-methyl-trans-dec-2-enoyl-ACP + H+ + NADH → 8-methyl-decanoyl-ACP + NAD+ in the cytosol. 8-methyl-trans-dec-2-enoyl-ACPNAD+ oxidoreductase (A-specific), encoded by unknown gene.
- 8-methyl-decanoyl-ACP + H+ + Malonyl-[acyl-carrier protein] → 10-methyl-3-oxo-dodecanoyl-ACP + acyl carrier protein + CO2 in the cytosol. 8-methyl-decanoyl-ACPmalonyl-[acyl-carrier-protein] C-acyltransferase (decarboxylating), encoded by unknown gene.
- 10-methyl-3-oxo-dodecanoyl-ACP + H+ + NADPH ⇌ 10-methyl-3-hydroxy-dodecanoyl-ACP + NADP+ in the cytosol. 10-methyl-3-oxo-dodecanoyl-ACPNADP+ oxidoreductase, encoded by unknown gene.
- 10-methyl-3-hydroxy-dodecanoyl-ACP → 10-methyl-trans-dodec-2-enoyl-ACP + H2O in the cytosol. 10-methyl-3-hydroxy-dodecanoyl-ACP hydro-lyase, encoded by unknown gene.
- 10-methyl-trans-dodec-2-enoyl-ACP + H+ + NADPH → 10-methyl-dodecanoyl-ACP + NADP+ in the cytosol. 10mtddec2eACP[c][e]:nad[c]P+ oxidoreductase (A-specific), encoded by unknown gene.
- 10-methyl-dodecanoyl-ACP + H+ + Malonyl-[acyl-carrier protein] → 12-methyl-3-oxo-tetra-decanoyl-ACP + acyl carrier protein + CO2 in the cytosol. 10-methyl-dodecanoyl-ACPmalonyl-[acyl-carrier-protein] C-acyltransferase (decarboxylating), encoded by unknown gene.
- 12-methyl-3-oxo-tetra-decanoyl-ACP + H+ + NADPH ⇌ 12-methyl-3-hydroxy-tetra-decanoyl-ACP + NADP+ in the cytosol. 12-methyl-3-oxo-tetra-decanoyl-ACPNADP+ oxidoreductase, encoded by unknown gene.
- 12-methyl-3-hydroxy-tetra-decanoyl-ACP → 12-methyl-trans-tetra-dec-2-enoyl-ACP + H2O in the cytosol. 12-methyl-3-hydroxy-tetra-decanoyl-ACP hydro-lyase, encoded by unknown gene.
- 12-methyl-trans-tetra-dec-2-enoyl-ACP + H+ + NADH → 12-methyl-tetra-decanoyl-ACP + NAD+ in the cytosol. 12-methyl-trans-tetra-dec-2-enoyl-ACPNAD+ oxidoreductase (A-specific), encoded by unknown gene.
- 12-methyl-tetra-decanoyl-ACP + H+ + Malonyl-[acyl-carrier protein] → 14-methyl-3-oxo-hexa-decanoyl-ACP + acyl carrier protein + CO2 in the cytosol. 12-methyl-tetra-decanoyl-ACPmalonyl-[acyl-carrier-protein] C-acyltransferase (decarboxylating), encoded by unknown gene.
- 14-methyl-3-oxo-hexa-decanoyl-ACP + H+ + NADPH ⇌ 14-methyl-3-hydroxy-hexa-decanoyl-ACP + NADP+ in the cytosol. 14-methyl-3-oxo-hexa-decanoyl-ACPNADP+ oxidoreductase, encoded by unknown gene.
- 14-methyl-3-hydroxy-hexa-decanoyl-ACP → 14-methyl-trans-hexa-dec-2-enoyl-ACP + H2O in the cytosol. 14-methyl-3-hydroxy-hexa-decanoyl-ACP hydro-lyase, encoded by unknown gene.
- 14-methyl-trans-hexa-dec-2-enoyl-ACP + H+ + NADPH → 14-methyl-hexa-decanoyl-ACP + NADP+ in the cytosol. 14mtpalm2eACP[c][e]:nad[c]P+ oxidoreductase (A-specific), encoded by unknown gene.
- (R)-3-hydroxybutanoyl-CoA(4-) ⇌ crotonoyl-CoA(4-) + H2O in the cytosol. 3-hydroxyacyl-CoA ((R)-3-hydroxybutanoyl-CoA), no gene assigned.
- (S)-3-hydroxybutanoyl-CoA(4-) ⇌ crotonoyl-CoA(4-) + H2O in the cytosol. 3-hydroxyacyl-CoA dehydratase (3-hydroxybutanoyl-CoA) (EC 4.2.1.150, 4.2.1.17, 4.2.1.55), no gene assigned.
- ATP + CoA + tetradecanoate (n-C14:0) ⇌ AMP + Diphosphate + Tetradecanoyl-CoA (n-C14:0CoA) in the cytosol. fatty-acid--CoA ligase (tetradecanoate), encoded by g.207281.CDS.720.
- ATP + CoA + Hexadecanoate (n-C16:0) ⇌ AMP + Palmitoyl-CoA (n-C16:0CoA) + Diphosphate in the cytosol. fatty-acid--CoA ligase (hexadecanoate) (EC 6.2.1.3), encoded by g.207281.CDS.720.
- ATP + CoA + Hexadecenoate (n-C16:1) ⇌ AMP + Hexadecenoyl-CoA (n-C16:1CoA) + Diphosphate in the cytosol. Fatty-Acid- Coenzyme A Ligase (Hexadecenoate), encoded by g.207281.CDS.720.
- ATP + CoA + octadecanoate (n-C18:0) ⇌ AMP + Diphosphate + Stearoyl-CoA (n-C18:0CoA) in the cytosol. fatty-acid--CoA ligase (octadecanoate) (EC 6.2.1.3), encoded by g.207281.CDS.720.
- ATP + CoA + octadecenoate (n-C18:1) ⇌ AMP + Octadecenoyl-CoA (n-C18:1CoA) + Diphosphate in the cytosol. fatty-acid--CoA ligase (octadecenoate), encoded by g.207281.CDS.720.
- ATP + CoA + Fatty acid (Anteiso-C15:0) ⇌ fa4coa,Anteiso-C15:0 CoA Anteisopentadecanoyl-CoA + AMP + Diphosphate in the cytosol. fatty-acid--CoA ligase (ANTEISO15), encoded by g.207281.CDS.720.
- ATP + CoA + Fatty acid (Anteiso-C17:0) ⇌ fa12coa,Anteiso-C17:0 CoA Anteisoheptadecanoyl-CoA + AMP + Diphosphate in the cytosol. fatty-acid--CoA ligase (ANTEISO17), encoded by g.207281.CDS.720.
- ATP + CoA + Fatty acid (Iso-C14:0) ⇌ AMP + fa1coa,Iso-C14:0 CoA Isotetradecanoyl-CoA + Diphosphate in the cytosol. fatty-acid--CoA ligase (ISO14), encoded by g.207281.CDS.720.
- ATP + CoA + Fatty acid (Iso-C15:0) ⇌ AMP + fa3coa,Iso-C15:0 CoA Isopentadecanoyl-CoA + Diphosphate in the cytosol. fatty-acid--CoA ligase (ISO15), encoded by g.207281.CDS.720.
- ATP + CoA + Fatty acid (iso-C16:0) ⇌ AMP + fa6coa,Iso-C16:0 CoA Isohexadecanoyl-CoA + Diphosphate in the cytosol. fatty-acid--CoA ligase (ISO16), encoded by g.207281.CDS.720.
- ATP + CoA + Fatty acid (Iso-C17:0) ⇌ AMP + fa11coa, Iso-C17:0 CoA Isoheptadecanoyl-CoA + Diphosphate in the cytosol. fatty-acid--CoA ligase (ISO17), encoded by g.207281.CDS.720.
- Acetoacetyl-CoA + H+ + NADH ⇌ (S)-3-hydroxybutanoyl-CoA(4-) + NAD+ in the cytosol. 3-hydroxyacyl-CoA dehydrogenase (acetoacetyl-CoA) (EC 1.1.1.35), no gene assigned.